seleno-amino acid biosynthesis (plants) in an organism or community that the file does not name
Subsystem of Bacillota_E_sp_3 (MetabioinfomicsLab/Sanguineti_2025_code), a genome-scale metabolic model of an organism or community that the file does not name. It holds 12 reactions and 4 genes.

1. Cystathionine L-homocysteine-lyase (deaminating) (rxn00950_c0), EC 4.4.1.8, 4.4.1.13
   H2O + Cystathionine => NH3 + Pyruvate + Homocysteine  (cytosol)
   Genes: mca_mca_bin_173119_contig_155851_1358_2539

2. L-Cystine L-Cysteine-lyase (deaminating) (rxn01735_c0), EC 4.4.1.1, 4.2.1.15
   H2O + L-Cystine <=> NH3 + Pyruvate + Thiocysteine  (cytosol)
   Genes: mca_mca_bin_173119_contig_155851_1370_2533

3. O3-Acetyl-L-serine acetate-lyase (adding hydrogen sulfide) (rxn02246_c0), EC 2.5.1.47
   O-Acetyl-L-serine + H2S2O3 <=> H+ + Acetate + S-sulfocysteine  (cytosol)
   Genes: mca_mca_bin_173119_contig_143898_4430_3507

4. cysteine synthase (Selenide) (rxn09886_c0), EC 2.5.1.47
   O-Acetyl-L-serine + Selenide <=> H+ + Acetate + L-Selenocysteine  (cytosol)
   Genes: mca_mca_bin_173119_contig_143898_4430_3507

5. O3-Acetyl-L-serine acetate-lyase (adding hydrogen sulfide) (rxn02571_c0), EC 2.5.1.47
   O-Acetyl-L-serine + Selenide => H+ + Acetate + Selenocysteine  (cytosol)
   Genes: mca_mca_bin_173119_contig_143898_4430_3507

6. Selenocystathionine L-homocysteine-lyase (deaminating) (rxn03379_c0), EC 4.4.1.8, 4.4.1.13
   H2O + Selenocystathionine => NH3 + Pyruvate + Selenohomocysteine  (cytosol)
   Genes: mca_mca_bin_173119_contig_155851_1358_2539

7. 5-methyltetrahydropteroyltri-L-glutamate:L-selenohomocysteine Se-methyltransferase (rxn16206_c0), EC 2.1.1.13
   Selenohomocysteine + 5-Methyltetrahydropteroyltri-L-glutamate <=> Selenomethionine + Tetrahydropteroyltri-L-glutamate  (cytosol)
   Genes: mca_mca_bin_173119_contig_90383_69_1721

8. O3-acetyl-L-serine:thiosulfate 2-amino-2-carboxyethyltransferase (reducing, L-cysteine-forming) (rxn05733_c0), EC 2.5.1.49
   O-Acetyl-L-serine + H2S2O3 + trdrd => H+ + Acetate + L-Cysteine + trdox + Sulfite  (cytosol)
   Genes: mca_mca_bin_173119_contig_143898_4430_3507 or mca_mca_bin_173119_contig_155851_1370_2533

9. L-Cysteine hydrogen-sulfide-lyase (deaminating; pyruvate-forming) (rxn00566_c0), EC 4.4.1.1, 4.2.1.15
   H2O + L-Cysteine => H+ + NH3 + Pyruvate + H2S  (cytosol)
   Genes: mca_mca_bin_173119_contig_155851_1370_2533

10. O3-acetyl-L-serine:hydrogen-sulfide 2-amino-2-carboxyethyltransferase (rxn00649_c0), EC 2.5.1.47
   H2S + O-Acetyl-L-serine => Acetate + L-Cysteine  (cytosol)

11. RS-CH2-CH(NH3+)COO- thiol-lyase (deaminating) (rxn06404_c0), EC 4.4.1.8, 4.4.1.13
   H2O + H+ + S-Aryl-L-cysteine => NH3 + Pyruvate + RSH  (cytosol)
   Genes: mca_mca_bin_173119_contig_155851_1358_2539

12. L-cystathionine L-homocysteine-lyase (deaminating; pyruvate-forming) (rxn15166_c0), EC 4.4.1.8, 4.4.1.13
   H2O + (2R)-2-azaniumyl-4-{[(2R)-2-azaniumyl-2-carboxylatoethyl]sulfanyl}butanoate => NH3 + Pyruvate + Homocysteine  (cytosol)
   Genes: mca_mca_bin_173119_contig_155851_1358_2539

Genes: mca_mca_bin_173119_contig_155851_1370_2533, mca_mca_bin_173119_contig_155851_1358_2539, mca_mca_bin_173119_contig_143898_4430_3507, mca_mca_bin_173119_contig_90383_69_1721